ethanol degradation II in an organism or community that the file does not name
Subsystem of gapseq_com (YunliEricHsieh/IMIC), a genome-scale metabolic model of an organism or community that the file does not name. It holds 75 reactions and 79 genes.
The model file names no subsystems; reactions are grouped by the subsystem or pathway that their identifiers have in BiGG, VMH, KEGG or MetaCyc, so a group may be only a fragment of its pathway.

1. Acetate:CoA ligase (AMP-forming) (MNXR190571_c8)
   Acetate-c0 + ATP-c0 + CoA-c0 → H+-c0 + PPi-c0 + Acetyl-CoA-c0 + AMP-c0  (c 8)
   Genes: HLX50_00990

2. 3-aminopropanal:NAD+ oxidoreductase (MNXR152952_c8)
   2 H+-c0 + NADH-c0 + beta-Alanine-c0 → 3-Aminopropanal-c0 + NAD-c0 + H2O-c0  (c 8)
   Genes: HLX50_07795

3. 3-aminopropanal:NAD+ oxidoreductase (MNXR152952_c8_r)
   3-Aminopropanal-c0 + NAD-c0 + H2O-c0 → 2 H+-c0 + NADH-c0 + beta-Alanine-c0  (c 8)
   Genes: HLX50_15205 and HLX50_21835

4. Propane-1,3-diol:NAD+ 1-oxidoreductase (MNXR95727_c8)
   H+-c0 + NADH-c0 + Propanal-c0 → Optal-c0 + NAD-c0  (c 8)
   Genes: HLX50_10965

5. Propane-1,3-diol:NAD+ 1-oxidoreductase (MNXR95727_c8_r)
   Optal-c0 + NAD-c0 → H+-c0 + NADH-c0 + Propanal-c0  (c 8)
   Genes: HLX50_05355 or HLX50_09775 or HLX50_10420 or HLX50_18945 or HLX50_19225

6. trichloroethanol:NAD+ oxidoreductase (MNXR110813_c8)
   H+-c0 + NADH-c0 + Chloral hydrate-c0 → Trichloroethanol-c0 + NAD-c0 + H2O-c0  (c 8)
   Genes: HLX50_07855

7. Acetaldehyde:NAD+ oxidoreductase (MNXR95749_c8)
   Acetaldehyde-c0 + NAD-c0 + H2O-c0 → 2 H+-c0 + NADH-c0 + Acetate-c0  (c 8)
   Genes: HLX50_06030 and HLX50_12375

8. alcophosphamide:NAD+ oxidoreductase (MNXR111836_c8)
   H+-c0 + NADH-c0 + Aldophosphamide-c0 → Alcophosphamide-c0 + NAD-c0  (c 8)
   Genes: HLX50_21430

9. alcophosphamide:NAD+ oxidoreductase (MNXR111836_c8_r)
   Alcophosphamide-c0 + NAD-c0 → H+-c0 + NADH-c0 + Aldophosphamide-c0  (c 8)
   Genes: HLX50_12235

10. ethanol:NAD+ oxidoreductase (MNXR95725_c8_r)
   H+-c0 + NADH-c0 + Acetaldehyde-c0 → Ethanol-c0 + NAD-c0  (c 8)
   Genes: HLX50_01105

11. ethanol:NAD+ oxidoreductase (MNXR95725_c8)
   Ethanol-c0 + NAD-c0 → H+-c0 + NADH-c0 + Acetaldehyde-c0  (c 8)
   Genes: HLX50_09530

12. Glycerol:NAD+ oxidoreductase (MNXR95709_c8_r)
   H+-c0 + NADH-c0 + D-Glyceraldehyde-c0 → NAD-c0 + Glycerol-c0  (c 8)
   Genes: HLX50_08055

13. Glycerol:NAD+ oxidoreductase (MNXR95709_c8)
   NAD-c0 + Glycerol-c0 → H+-c0 + NADH-c0 + D-Glyceraldehyde-c0  (c 8)
   Genes: HLX50_08095

14. retinol:NAD+ oxidoreductase (MNXR189842_c8_r)
   H+-c0 + NADH-c0 + Retinal-c0 → Retinol-c0 + NAD-c0  (c 8)
   Genes: HLX50_21665

15. retinol:NAD+ oxidoreductase (MNXR189842_c8)
   Retinol-c0 + NAD-c0 → H+-c0 + NADH-c0 + Retinal-c0  (c 8)
   Genes: HLX50_01760 or HLX50_12910

16. Phenylethylalcohol:NAD+ oxidoreductase (MNXR95722_c8_r)
   H+-c0 + NADH-c0 + alpha-Tolualdehyde-c0 → 2-phenylethanol-c0 + NAD-c0  (c 8)
   Genes: HLX50_20835

17. Phenylethylalcohol:NAD+ oxidoreductase (MNXR95722_c8)
   2-phenylethanol-c0 + NAD-c0 → H+-c0 + NADH-c0 + alpha-Tolualdehyde-c0  (c 8)
   Genes: HLX50_00920

18. Indole-3-acetaldehyde:NAD+ oxidoreductase (MNXR95744_c8_r)
   2 H+-c0 + NADH-c0 + Indoleacetate-c0 → Indoleacetaldehyde-c0 + NAD-c0 + H2O-c0  (c 8)
   Genes: HLX50_18905

19. Indole-3-acetaldehyde:NAD+ oxidoreductase (MNXR95744_c8)
   Indoleacetaldehyde-c0 + NAD-c0 + H2O-c0 → 2 H+-c0 + NADH-c0 + Indoleacetate-c0  (c 8)
   Genes: HLX50_19075

20. 2-Propyn-1-al:NAD+ oxidoreductase (MNXR107839_c8_r)
   2 H+-c0 + NADH-c0 + Propynoate-c0 → 2-Propyn-1-al-c0 + NAD-c0 + H2O-c0  (c 8)
   Genes: HLX50_20660

21. 2-Propyn-1-al:NAD+ oxidoreductase (MNXR107839_c8)
   2-Propyn-1-al-c0 + NAD-c0 + H2O-c0 → 2 H+-c0 + NADH-c0 + Propynoate-c0  (c 8)
   Genes: HLX50_17435

22. 4-Trimethylammoniobutanal:NAD+ 1-oxidoreductase (MNXR104876_c8_r)
   2 H+-c0 + NADH-c0 + gamma-butyrobetaine-c0 → NAD-c0 + 4-Trimethylammoniobutanal-c0 + H2O-c0  (c 8)
   Genes: HLX50_04175 and HLX50_04180

23. D-Glyceraldehyde:NAD+ oxidoreductase (MNXR100310_c8)
   D-Glyceraldehyde-c0 + NAD-c0 + H2O-c0 → 2 H+-c0 + NADH-c0 + Glycerate-c0  (c 8)
   Genes: HLX50_20975 or HLX50_09600 or HLX50_20965 or HLX50_20970

24. 3,4-Dihydroxyphenylacetaldehyde:NAD+ oxidoreductase (MNXR94831_c8_r)
   2 H+-c0 + NADH-c0 + Homoprotocatechuate-c0 → Protocatechuatealdehyde-c0 + NAD-c0 + H2O-c0  (c 8)
   Genes: HLX50_08110

25. 3,4-Dihydroxyphenylacetaldehyde:NAD+ oxidoreductase (MNXR94831_c8)
   Protocatechuatealdehyde-c0 + NAD-c0 + H2O-c0 → 2 H+-c0 + NADH-c0 + Homoprotocatechuate-c0  (c 8)
   Genes: HLX50_08055

26. (S)-Methylmalonate semialdehyde:NAD+ oxidoreductase (MNXR105358_c8_r)
   2 H+-c0 + NADH-c0 + Methylmalonate-c0 → 3-Oxo-2-methylpropanoate-c0 + NAD-c0 + H2O-c0  (c 8)
   Genes: HLX50_08055

27. (S)-Methylmalonate semialdehyde:NAD+ oxidoreductase (MNXR105358_c8)
   3-Oxo-2-methylpropanoate-c0 + NAD-c0 + H2O-c0 → 2 H+-c0 + NADH-c0 + Methylmalonate-c0  (c 8)
   Genes: HLX50_07960

28. Imidazole acetaldehyde:NAD+ oxidoreductase (MNXR152949_c8_r)
   2 H+-c0 + NADH-c0 + 4-Imidazoleacetate-c0 → Imidazole acetaldehyde-c0 + NAD-c0 + H2O-c0  (c 8)
   Genes: HLX50_01270

29. Imidazole acetaldehyde:NAD+ oxidoreductase (MNXR152949_c8)
   Imidazole acetaldehyde-c0 + NAD-c0 + H2O-c0 → 2 H+-c0 + NADH-c0 + 4-Imidazoleacetate-c0  (c 8)
   Genes: HLX50_08065

30. 4-Hydroxyphenylethanol:NAD+ oxidoreductase (MNXR108795_c8_r)
   H+-c0 + NADH-c0 + 4-Hydroxyphenylacetaldehyde-c0 → Tyrosol-c0 + NAD-c0  (c 8)
   Genes: HLX50_08110

31. 4-Hydroxyphenylethanol:NAD+ oxidoreductase (MNXR108795_c8)
   Tyrosol-c0 + NAD-c0 → H+-c0 + NADH-c0 + 4-Hydroxyphenylacetaldehyde-c0  (c 8)
   Genes: HLX50_01005

32. 3alpha,7alpha-Dihydroxy-5beta-cholestan-26-al:NAD+ oxidoreductase (MNXR192167_c8_r)
   2 H+-c0 + NADH-c0 + 3alpha,7alpha-Dihydroxy-5beta-cholestanate-c0 → 3alpha,7alpha-Dihydroxy-5beta-cholestan-26-al-c0 + NAD-c0 + H2O-c0  (c 8)
   Genes: HLX50_02140 or HLX50_04245 or HLX50_08315

33. 3alpha,7alpha-Dihydroxy-5beta-cholestan-26-al:NAD+ oxidoreductase (MNXR192167_c8)
   3alpha,7alpha-Dihydroxy-5beta-cholestan-26-al-c0 + NAD-c0 + H2O-c0 → 2 H+-c0 + NADH-c0 + 3alpha,7alpha-Dihydroxy-5beta-cholestanate-c0  (c 8)
   Genes: HLX50_02140 or HLX50_04245 or HLX50_08315

34. R04805 (MNXR189056_c8_r)
   H+-c0 + NADH-c0 + 3alpha,7alpha-Dihydroxy-5beta-cholestan-26-al-c0 → 5beta-Cholestane-3alpha,7alpha,26-triol-c0 + NAD-c0  (c 8)
   Genes: HLX50_05060

35. R04805 (MNXR189056_c8)
   5beta-Cholestane-3alpha,7alpha,26-triol-c0 + NAD-c0 → H+-c0 + NADH-c0 + 3alpha,7alpha-Dihydroxy-5beta-cholestan-26-al-c0  (c 8)
   Genes: HLX50_22285

36. 3,4-dihydroxyphenylethyleneglycol:NAD+ oxidoreductase (MNXR94833_c8_r)
   H+-c0 + NADH-c0 + 3,4-Dihydroxymandelaldehyde-c0 → 3,4-Dihydroxyphenylethyleneglycol-c0 + NAD-c0  (c 8)

37. 3,4-dihydroxyphenylethyleneglycol:NAD+ oxidoreductase (MNXR94833_c8)
   3,4-Dihydroxyphenylethyleneglycol-c0 + NAD-c0 → H+-c0 + NADH-c0 + 3,4-Dihydroxymandelaldehyde-c0  (c 8)
   Genes: HLX50_21190

38. 3,4-Dihydroxymandelaldehyde:NAD+ oxidoreductase (MNXR94840_c8_r)
   2 H+-c0 + NADH-c0 + Dihydroxymandelic acid-c0 → 3,4-Dihydroxymandelaldehyde-c0 + NAD-c0 + H2O-c0  (c 8)
   Genes: HLX50_07725 and HLX50_09165

39. 3,4-Dihydroxymandelaldehyde:NAD+ oxidoreductase (MNXR94840_c8)
   3,4-Dihydroxymandelaldehyde-c0 + NAD-c0 + H2O-c0 → 2 H+-c0 + NADH-c0 + Dihydroxymandelic acid-c0  (c 8)
   Genes: HLX50_05355 or HLX50_09775 or HLX50_10420 or HLX50_18945 or HLX50_19225

40. 3-Methoxy-4-hydroxyphenylglycolaldehyde:NAD+ oxidoreductase (MNXR94928_c8_r)
   2 H+-c0 + NADH-c0 + Vanillylmandelic acid-c0 → 3-Methoxy-4-hydroxyphenylglycolaldehyde-c0 + NAD-c0 + H2O-c0  (c 8)
   Genes: HLX50_05355 or HLX50_09775 or HLX50_19225

41. 3-Methoxy-4-hydroxyphenylglycolaldehyde:NAD+ oxidoreductase (MNXR94928_c8)
   3-Methoxy-4-hydroxyphenylglycolaldehyde-c0 + NAD-c0 + H2O-c0 → 2 H+-c0 + NADH-c0 + Vanillylmandelic acid-c0  (c 8)
   Genes: HLX50_21060 or HLX50_22345

42. 5-Hydroxyindoleacetaldehyde:NAD+ oxidoreductase (MNXR149018_c8_r)
   2 H+-c0 + NADH-c0 + 5-Hydroxyindoleacetate-c0 → 5-Hydroxyindoleacetaldehyde-c0 + NAD-c0 + H2O-c0  (c 8)
   Genes: HLX50_05355 or HLX50_09775 or HLX50_10420 or HLX50_18945 or HLX50_19225

43. 5-Hydroxyindoleacetaldehyde:NAD+ oxidoreductase (MNXR149018_c8)
   5-Hydroxyindoleacetaldehyde-c0 + NAD-c0 + H2O-c0 → 2 H+-c0 + NADH-c0 + 5-Hydroxyindoleacetate-c0  (c 8)
   Genes: HLX50_05355 or HLX50_09775 or HLX50_10420 or HLX50_18945 or HLX50_19225

44. N4-Acetylaminobutanal:NAD+ oxidoreductase (MNXR101805_c8_r)
   2 H+-c0 + NADH-c0 + 4-Acetamidobutanoate-c0 → N4-Acetylaminobutanal-c0 + NAD-c0 + H2O-c0  (c 8)
   Genes: HLX50_22300

45. N4-Acetylaminobutanal:NAD+ oxidoreductase (MNXR101805_c8)
   N4-Acetylaminobutanal-c0 + NAD-c0 + H2O-c0 → 2 H+-c0 + NADH-c0 + 4-Acetamidobutanoate-c0  (c 8)

46. Chloroacetaldehyde:NAD+ oxidoreductase (MNXR109457_c8_r)
   2 H+-c0 + NADH-c0 + Chloroacetic acid-c0 → 2-Chloroethanal-c0 + NAD-c0 + H2O-c0  (c 8)
   Genes: HLX50_21315

47. Chloroacetaldehyde:NAD+ oxidoreductase (MNXR109457_c8)
   2-Chloroethanal-c0 + NAD-c0 + H2O-c0 → 2 H+-c0 + NADH-c0 + Chloroacetic acid-c0  (c 8)

48. 3-Methylbutanol:NAD(P) oxidoreductase (MNXR138038_c8_r)
   H+-c0 + NADH-c0 + 3-Methylbutanal-c0 → Isoamyl alcohol-c0 + NAD-c0  (c 8)
   Genes: HLX50_03125

49. 3-Methylbutanol:NAD(P) oxidoreductase (MNXR138038_c8)
   Isoamyl alcohol-c0 + NAD-c0 → H+-c0 + NADH-c0 + 3-Methylbutanal-c0  (c 8)
   Genes: HLX50_09540 or HLX50_09810

50. Aldehyde:NAD+ oxidoreductase (MNXR103375_c8_r)
   2 H+-c0 + NADH-c0 + Perillic acid-c0 → Perillaldehyde-c0 + NAD-c0 + H2O-c0  (c 8)
   Genes: HLX50_02890 or HLX50_04960

51. Aldehyde:NAD+ oxidoreductase (MNXR103375_c8)
   Perillaldehyde-c0 + NAD-c0 + H2O-c0 → 2 H+-c0 + NADH-c0 + Perillic acid-c0  (c 8)
   Genes: HLX50_10285

52. 1-hydroxymethylnaphthalene:NAD+ oxidoreductase (MNXR110642_c8_r)
   H+-c0 + NADH-c0 + 1-Naphthaldehyde-c0 → 1-Naphthalenemethanol-c0 + NAD-c0  (c 8)
   Genes: HLX50_21500

53. 1-hydroxymethylnaphthalene:NAD+ oxidoreductase (MNXR110642_c8)
   1-Naphthalenemethanol-c0 + NAD-c0 → H+-c0 + NADH-c0 + 1-Naphthaldehyde-c0  (c 8)
   Genes: HLX50_18925

54. (2-naphthyl)methanol:NAD+ oxidoreductase (MNXR110652_c8_r)
   H+-c0 + NADH-c0 + 2-Naphthaldehyde-c0 → (2-Naphthyl)methanol-c0 + NAD-c0  (c 8)
   Genes: HLX50_19340 or HLX50_21610

55. (2-naphthyl)methanol:NAD+ oxidoreductase (MNXR110652_c8)
   (2-Naphthyl)methanol-c0 + NAD-c0 → H+-c0 + NADH-c0 + 2-Naphthaldehyde-c0  (c 8)
   Genes: HLX50_03500

56. 1-octanal dehydrogenase (NAD+) (MNXR95760_c8_r)
   2 H+-c0 + NADH-c0 + octanoate-c0 → octanal-c0 + NAD-c0 + H2O-c0  (c 8)
   Genes: HLX50_21315

57. 1-octanal dehydrogenase (NAD+) (MNXR95760_c8)
   octanal-c0 + NAD-c0 + H2O-c0 → 2 H+-c0 + NADH-c0 + octanoate-c0  (c 8)
   Genes: HLX50_07270

58. 2-phenyl-1,3-propanediol monocarbamate:NAD+ oxidoreductase (MNXR111858_c8_r)
   H+-c0 + NADH-c0 + 3-Carbamoyl-2-phenylpropionaldehyde-c0 → 2-Phenyl-1,3-propanediol monocarbamate-c0 + NAD-c0  (c 8)
   Genes: HLX50_21315

59. 2-phenyl-1,3-propanediol monocarbamate:NAD+ oxidoreductase (MNXR111858_c8)
   2-Phenyl-1,3-propanediol monocarbamate-c0 + NAD-c0 → H+-c0 + NADH-c0 + 3-Carbamoyl-2-phenylpropionaldehyde-c0  (c 8)
   Genes: HLX50_07235

60. 4-hydroxy-5-phenyltetrahydro-1,3-oxazin-2-one:NAD+ oxidoreductase (MNXR111862_c8_r)
   H+-c0 + NADH-c0 + 5-Phenyl-1,3-oxazinane-2,4-dione-c0 → 4-Hydroxy-5-phenyltetrahydro-1,3-oxazin-2-one-c0 + NAD-c0  (c 8)
   Genes: HLX50_21315

61. 4-hydroxy-5-phenyltetrahydro-1,3-oxazin-2-one:NAD+ oxidoreductase (MNXR111862_c8)
   4-Hydroxy-5-phenyltetrahydro-1,3-oxazin-2-one-c0 + NAD-c0 → H+-c0 + NADH-c0 + 5-Phenyl-1,3-oxazinane-2,4-dione-c0  (c 8)
   Genes: HLX50_07235

62. trans-3-Chloro-2-propene-1-ol:NAD+ oxidoreductase (MNXR109409_c8_r)
   H+-c0 + NADH-c0 + 3-Chloroallyl aldehyde-c0 → trans-3-Chloro-2-propene-1-ol-c0 + NAD-c0  (c 8)
   Genes: HLX50_08055

63. trans-3-Chloro-2-propene-1-ol:NAD+ oxidoreductase (MNXR109409_c8)
   trans-3-Chloro-2-propene-1-ol-c0 + NAD-c0 → H+-c0 + NADH-c0 + 3-Chloroallyl aldehyde-c0  (c 8)
   Genes: HLX50_08055

64. cis-3-chloro-2-propene-1-ol:NAD+ oxidoreductase (MNXR109410_c8_r)
   H+-c0 + NADH-c0 + cis-3-Chloroallyl aldehyde-c0 → cis-3-Chloro-2-propene-1-ol-c0 + NAD-c0  (c 8)
   Genes: HLX50_12235

65. cis-3-chloro-2-propene-1-ol:NAD+ oxidoreductase (MNXR109410_c8)
   cis-3-Chloro-2-propene-1-ol-c0 + NAD-c0 → H+-c0 + NADH-c0 + cis-3-Chloroallyl aldehyde-c0  (c 8)

66. 3-Butyn-1-al:NAD+ oxidoreductase (MNXR109330_c8_r)
   2 H+-c0 + NADH-c0 + 3-Butynoate-c0 → 3-Butyn-1-al-c0 + NAD-c0 + H2O-c0  (c 8)

67. 3-Butyn-1-al:NAD+ oxidoreductase (MNXR109330_c8)
   3-Butyn-1-al-c0 + NAD-c0 + H2O-c0 → 2 H+-c0 + NADH-c0 + 3-Butynoate-c0  (c 8)
   Genes: HLX50_08370 and HLX50_10840 and HLX50_10855 and HLX50_10860 and HLX50_10865

68. 2,5-dioxopentanoate:NADP+ 5-oxidoreductase (MNXR106443_c8_r)
   2 H+-c0 + 2-Oxoglutarate-c0 + NADPH-c0 → NADP-c0 + 2,5-Dioxopentanoate-c0 + H2O-c0  (c 8)
   Genes: HLX50_21900

69. 2,5-dioxopentanoate:NADP+ 5-oxidoreductase (MNXR106443_c8)
   NADP-c0 + 2,5-Dioxopentanoate-c0 + H2O-c0 → 2 H+-c0 + 2-Oxoglutarate-c0 + NADPH-c0  (c 8)
   Genes: HLX50_12020

70. 4-Aminobutyraldehyde:NAD+ oxidoreductase (MNXR94991_c8)
   4-Aminobutanal-c0 + NADP-c0 + H2O-c0 → 2 H+-c0 + GABA-c0 + NADPH-c0  (c 8)
   Genes: HLX50_01105

71. 4-aminobutanal:NAD+ 1-oxidoreductase (MNXR95191_c8)
   4-Aminobutanal-c0 + NAD-c0 + H2O-c0 → 2 H+-c0 + NADH-c0 + GABA-c0  (c 8)
   Genes: HLX50_20170

72. D-Glucuronolactone:NAD+ oxidoreductase (MNXR145020_c8)
   Glucurone-c0 + NAD-c0 + 2 H2O-c0 → 3 H+-c0 + NADH-c0 + D-Glucarate-c0  (c 8)
   Genes: HLX50_12595 or HLX50_12600

73. 4-Trimethylammoniobutanal:NAD+ 1-oxidoreductase (MNXR104876_c8)
   NAD-c0 + 4-Trimethylammoniobutanal-c0 + H2O-c0 → 2 H+-c0 + NADH-c0 + gamma-butyrobetaine-c0  (c 8)
   Genes: HLX50_04865

74. acetyl adenylate:CoA acetyltransferase (MNXR189030_c8)
   Acetyl adenylate-c0 + CoA-c0 → H+-c0 + Acetyl-CoA-c0 + AMP-c0  (c 8)
   Genes: HLX50_10320

75. ATP:acetate adenylyltransferase (MNXR189032_c8)
   Acetate-c0 + ATP-c0 → PPi-c0 + Acetyl adenylate-c0  (c 8)
   Genes: HLX50_04495 or HLX50_04930 or HLX50_19460

Genes: HLX50_00990, HLX50_10320, HLX50_12020, HLX50_04495, HLX50_04930, HLX50_19460, HLX50_06030, HLX50_12375, HLX50_09530, HLX50_07795, HLX50_08095, HLX50_20975, HLX50_09600, HLX50_20965, HLX50_20970, HLX50_01105, HLX50_01760, HLX50_12910, HLX50_10965, HLX50_20170, HLX50_00920, HLX50_19075, HLX50_17435, HLX50_12595, HLX50_12600, HLX50_04865, HLX50_08055, HLX50_07960, HLX50_08065, HLX50_01005, HLX50_02140, HLX50_04245, HLX50_08315, HLX50_22285, HLX50_21190, HLX50_05355, HLX50_09775, HLX50_10420, HLX50_18945, HLX50_19225, HLX50_21060, HLX50_22345, HLX50_09540, HLX50_09810, HLX50_10285, HLX50_18925, HLX50_03500, HLX50_07855, HLX50_07270, HLX50_21430, HLX50_07235, HLX50_08370, HLX50_10840, HLX50_10855, HLX50_10860, HLX50_10865, HLX50_21900, HLX50_15205, HLX50_21835, HLX50_21665, HLX50_20835, HLX50_18905, HLX50_20660, HLX50_04175, HLX50_04180, HLX50_08110, HLX50_01270, HLX50_05060, HLX50_07725, HLX50_09165, HLX50_22300, HLX50_21315, HLX50_03125, HLX50_02890, HLX50_04960, HLX50_21500, HLX50_19340, HLX50_21610, HLX50_12235